AGORA2 Clostridium ramosum VPI 0427 DSM 1402: Purine synthesis
Organism: Clostridium ramosum VPI 0427 DSM 1402
10 reactions and 11 genes.

1. adenylsuccinate lyase, EC 4.3.2.2
   N6-(1,2-Dicarboxyethyl)-AMP ⇌ AMP + Fumarate  (cytosol)
   Genes: 445974.6.peg.1850

2. adenylosuccinate lyase, EC 4.3.2.2
   (S)-2-[5-Amino-1-(5-phospho-D-ribosyl)imidazole-4-carboxamido]succinate ⇌ 5-Amino-1-(5-Phospho-D-ribosyl)imidazole-4-carboxamide + Fumarate  (cytosol)
   Genes: 445974.6.peg.1850

3. Phosphoribosylaminoimidazolecarboxamide Formyltransferase, EC 2.1.2.3
   10-Formyltetrahydrofolate + 5-Amino-1-(5-Phospho-D-ribosyl)imidazole-4-carboxamide ⇌ 5-Formamido-1-(5-phospho-D-ribosyl)imidazole-4-carboxamide + 5,6,7,8-Tetrahydrofolate  (cytosol)
   Genes: 445974.6.1847_12.peg

4. IMP Cyclohydrolase, EC 2.1.2.3, 3.5.4.10
   H2O + IMP ⇌ 5-Formamido-1-(5-phospho-D-ribosyl)imidazole-4-carboxamide  (cytosol)
   Genes: 445974.6.1847_12.peg

5. Glutamine Phosphoribosyldiphosphate Amidotransferase, EC 2.4.2.14
   L-glutamine + H2O + 5-Phospho-alpha-D-ribose 1-diphosphate → L-glutamate + Diphosphate + 5-Phospho-beta-D-ribosylamine  (cytosol)
   Genes: 445974.6.2407.peg or 445974.6.2561.peg

6. phosphoribosylglycinamide synthetase, EC 6.3.4.13
   ATP + Glycine + 5-Phospho-beta-D-ribosylamine → ADP + N1-(5-Phospho-D-ribosyl)glycinamide + H+ + phosphate  (cytosol)
   Genes: 445974.6.1848.peg

7. phosphoribosylglycinamide formyltransferase, irreversible, EC 2.1.2.2
   10-Formyltetrahydrofolate + N1-(5-Phospho-D-ribosyl)glycinamide → N2-Formyl-N1-(5-phospho-D-ribosyl)glycinamide + H+ + 5,6,7,8-Tetrahydrofolate  (cytosol)
   Genes: 445974.6.1846_3.peg

8. Phosphoribosylformylglycinamidine Synthase, EC 6.3.5.3
   ATP + N2-Formyl-N1-(5-phospho-D-ribosyl)glycinamide + L-glutamine + H2O → ADP + 2-(Formamido)-N1-(5-phospho-D-ribosyl)acetamidine + L-glutamate + H+ + phosphate  (cytosol)
   Genes: 445974.6.1849_5_6.peg or 445974.6.1849_5_6.peg

9. phosphoribosylaminoimidazole synthase, EC 6.3.3.1
   ATP + 2-(Formamido)-N1-(5-phospho-D-ribosyl)acetamidine → ADP + 5-amino-1-(5-phospho-D-ribosyl)imidazole + 2 H+ + phosphate  (cytosol)
   Genes: 445974.6.1468_8.peg or 445974.6.1845_8.peg or 445974.6.933_8.peg

10. phosphoribosylaminoimidazolesuccinocarboxamide synthase, EC 6.3.2.6
   5-amino-1-(5-phospho-D-ribosyl)imidazole-4-carboxylate + L-aspartate + ATP → (S)-2-[5-Amino-1-(5-phospho-D-ribosyl)imidazole-4-carboxamido]succinate + ADP + H+ + phosphate  (cytosol)
   Genes: 445974.6.1844_10.peg